One subsystem of SRR9205559.asm1 (Gibbons-Lab/2021_microbiome_course_data), a genome-scale metabolic model of an organism or community that the file does not name: 11 reactions and 8 genes.
The model file names no subsystems; reactions are grouped by the subsystem or pathway that their identifiers have in BiGG, VMH, KEGG or MetaCyc, so a group may be only a fragment of its pathway.

1. 3-Methyl-2-oxopentanoate:lipoamide oxidoreductase(decarboxylating and acceptor-2-methylpropanoylating), EC 1.2.4.4
   (S)-3-Methyl-2-oxopentanoate + H+ + Lipoamide => S-(2-Methylbutanoyl)-dihydrolipoamide + CO2  (cytosol)
   Genes: k141_24_29
   MetaNetX MNXR94911

2. S-2-methylbutanoyl-CoA enzyme N6-dihydrolipoyllysine
   S-(2-Methylbutanoyl)-dihydrolipoamide + CoA <=> 2-Methylbutanoyl-CoA + Dihydrolipoamide  (cytosol)
   Genes: k141_24_30

3. 2-methylpropanoyl-CoA enzyme N6-dihydrolipoyllysine
   Dihydrolipoamide + Isobutyryl-CoA <=> S-(2-Methylpropanoyl)-dihydrolipoamide + CoA + H+  (cytosol)
   Genes: k141_24_30

4. Alkaline phosphatase
   Dihydroxyacetone phosphate + H2O => Dihydroxyacetone + Phosphate  (cytosol)
   Genes: k141_85_350

5. BKDA2
   3-Methyl-2-oxobutanoate + Lipoamide => S-(2-Methylpropanoyl)-dihydrolipoamide + CO2  (cytosol)
   Genes: k141_24_29

6. Glycerate kinase
   ATP + (R)-Glycerate => 3-Phospho-D-glycerate + ADP + H+  (cytosol)
   Genes: k141_7_102

7. Glycerophosphodiester phosphodiesterase (Glycerophosphocholine)
   Sn-Glycero-3-phosphocholine + H2O => Choline + Glycerol 3-phosphate + H+  (extracellular space)
   Genes: k141_21_22 or k141_85_202 or k141_85_318

8. Glycerophosphodiester phosphodiesterase (Glycerophosphoethanolamine)
   Glycerophosphoglycerol + H2O => Glycerol 3-phosphate + Glycerol + H+  (extracellular space)
   Genes: k141_21_22 or k141_85_202 or k141_85_318

9. Glycerophosphodiester phosphodiesterase (Glycerophosphoserine)
   Glycerophosphoserine + H2O => Glycerol 3-phosphate + H+ + L-Serine  (extracellular space)
   Genes: k141_21_22 or k141_85_202 or k141_85_318

10. Glycerophosphodiester phosphodiesterase (Glycerophosphoglycerol)
   Glycerophosphoglycerol [extracellular space] + H2O [cytosol] => Glycerol 3-phosphate [cytosol] + Glycerol [cytosol] + H+ [cytosol]
   Genes: k141_21_22 or k141_85_202 or k141_85_318

11. NAD diphosphatase, peroxisomal
   H2O + NAD+ <=> AMP + NMN + 2 H+  (cytosol)
   Genes: k141_42_3

Genes: k141_24_29, k141_85_350, k141_24_30, k141_7_102, k141_21_22, k141_85_202, k141_85_318, k141_42_3

Subsystem: Lipid Metabolism